Path2Models BMID000000141745: Peptidoglycan biosynthesis
Organism: Microcystis aeruginosa (strain NIES-843)
13 reactions and 18 genes.
The model assigns no subsystems; reactions are grouped by the KEGG pathway of their KEGG reaction, so a group may be only a fragment of its pathway. Arrows are two-way because the pipeline did not curate directions.

1. UDP-N-acetylmuramoyl-L-alanyl-D-glutamyl-meso-2,6-diaminoheptanedioate:D-alanyl-D-alanine ligase(ADP-forming) (MNXR5251_i), EC 6.3.2.10, 6.3.2.15
   H(+) + UDP-N-acetylmuramoyl-L-alanyl-D-glutamyl-6-carboxy-L-lysyl-D-alanyl-D-alanine + ADP + phosphate ⇌ UDP-N-acetylmuramoyl-L-alanyl-D-gamma-glutamyl-meso-2,6-diaminoheptanedioate(4-) + ATP + D-alanyl-D-alanine  (intracellular)
   Genes: MAE_23180 or MetaCyc_GHO8_2332_MONOMER

2. D-alanine:D-alanine ligase (ADP-forming) (MNXR614_i), EC 6.3.2.4
   H(+) + D-alanyl-D-alanine + ADP + phosphate ⇌ 2 D-alanine zwitterion + ATP  (intracellular)
   Genes: MAE_24510 or MetaCyc_GHO8_2465_MONOMER

3. UDP-N-acetylmuramoyl-L-alanyl-D-glutamyl-L-lysine:alanyl-D-alanine ligase (ADP-forming) (MNXR56012_i), EC 6.3.2.10
   H(+) + ADP + UDP-N-acetyl-alpha-D-muramoyl-L-alanyl-gamma-D-glutamyl-L-lysyl-D-alanyl-D-alanine + phosphate ⇌ ATP + D-alanyl-D-alanine + UDP-N-acetylmuramoyl-L-alanyl-D-gamma-glutamyl-L-lysine(3-)  (intracellular)
   Genes: MAE_23180

4. UDP-N-acetylmuramoyl-L-alanyl-D-glutamate:(L)-meso-2,6-diaminoheptanedioate gamma-ligase (ADP-forming) (MNXR5186_i), EC 6.3.2.13
   H(+) + UDP-N-acetylmuramoyl-L-alanyl-D-gamma-glutamyl-meso-2,6-diaminoheptanedioate(4-) + ADP + phosphate ⇌ ATP + meso-2,6-diaminopimelic acid dizwitterion + UDP-N-acetylmuramoyl-L-alanyl-D-glutamate(4-)  (intracellular)
   Genes: MAE_53520 or MetaCyc_GHO8_5395_MONOMER

5. UDP-N-acetylmuramoyl-L-alanine:D-glutamate ligase(ADP-forming) (MNXR5205_i), EC 6.3.2.9
   H(+) + ADP + phosphate + UDP-N-acetylmuramoyl-L-alanyl-D-glutamate(4-) ⇌ UDP-N-acetylmuramoyl-L-alaninate(3-) + ATP + D-glutamate  (intracellular)
   Genes: MAE_09570 or MetaCyc_GHO8_959_MONOMER

6. UDP-N-acetylmuramate:L-alanine ligase (ADP-forming) (MNXR55986_i), EC 6.3.2.8
   H(+) + UDP-N-acetylmuramoyl-L-alaninate(3-) + ADP + phosphate ⇌ ATP + L-alanine zwitterion + UDP-N-acetyl-alpha-D-muramate  (intracellular)
   Genes: MAE_25040 or MetaCyc_GHO8_2520_MONOMER

7. UDP-N-acetylmuramate:NADP+ oxidoreductase (MNXR56251_i), EC 1.1.1.158
   H(+) + NADH(2-) + UDP-N-acetyl-3-O-(1-carboxylatovinyl)-alpha-D-glucosamine ⇌ UDP-N-acetyl-alpha-D-muramate + NAD(+)  (intracellular)
   Genes: MAE_25060

8. UDP-N-acetylmuramate:NADP+ oxidoreductase (MNXR55988_i), EC 1.1.1.158
   H(+) + UDP-N-acetyl-3-O-(1-carboxylatovinyl)-alpha-D-glucosamine + NADPH ⇌ NADP(+) + UDP-N-acetyl-alpha-D-muramate  (intracellular)
   Genes: MAE_25060 or MetaCyc_GHO8_2522_MONOMER

9. UDP-N-acetyl-D-glucosamine:N-acetyl-alpha-D-muramyl(oyl-L-Ala-gamma-D-Glu-L-Lys-D-Ala-D-Ala)-diphosphoundecaprenol 4-beta-N-acetylglucosaminlytransferase (MNXR55984_i), EC 2.4.1.227
   H(+) + undecaprenyldiphosphonato-N-acetyl-(N-acetylglucosaminyl)muramoyl-L-alanyl-gamma-D-glutamyl-L-lysyl-D-alanyl-D-alanine + UDP ⇌ undecaprenyldiphosphonato-N-acetylmuramoyl-L-alanyl-D-gamma-glutamyl-L-lysyl-D-alanyl-D-alanine + UDP-N-acetyl-alpha-D-glucosamine(2-)  (intracellular)
   Genes: MAE_21740 or MetaCyc_GHO8_2187_MONOMER

10. UDPMurAc(oyl-L-Ala-D-gamma-Glu-L-Lys-D-Ala-D-Ala):undecaprenyl-phosphate phospho-N-acetylmuramoyl-pentapeptide-transferase (MNXR59903_i), EC 2.7.8.13
   undecaprenyldiphosphonato-N-acetylmuramoyl-L-alanyl-D-gamma-glutamyl-L-lysyl-D-alanyl-D-alanine + UMP(2-) ⇌ UDP-N-acetyl-alpha-D-muramoyl-L-alanyl-gamma-D-glutamyl-L-lysyl-D-alanyl-D-alanine + ditrans,octacis-undecaprenyl phosphate  (intracellular)
   Genes: MAE_00970

11. UDP-N-acetylmuramoyl-L-alanyl-gamma-D-glutamyl-meso-2,6-diaminopimeloyl-D-alanyl-D-alanine:undecaprenyl-phosphate phospho-N-acetylmuramoyl-pentapeptide-transferase (MNXR36199_i), EC 2.7.8.13
   UDP-N-acetylmuramoyl-L-alanyl-D-glutamyl-6-carboxy-L-lysyl-D-alanyl-D-alanine + ditrans,octacis-undecaprenyl phosphate ⇌ N-acetylmuramoyl-L-alanyl-D-glutamyl-meso-2,6-diaminopimelyl-D-alanyl-D-alanine-diphosphoundecaprenol + UMP(2-)  (intracellular)
   Genes: MAE_00970 or MetaCyc_GHO8_97_MONOMER

12. UDP-N-acetyl-D-glucosamine:undecaprenyl-diphospho-N-acetylmuramoyl-L-alanyl-gamma-D-glutamyl-meso-2,6-diaminopimeloyl-D-alanyl-D-alanine 4-beta-N-acetylglucosaminlytransferase (MNXR55985_i), EC 2.4.1.227
   H(+) + N-acetylmuramoyl-L-alanyl-D-glutamyl-meso-2,6-diaminopimelyl-D-alanyl-D-alanine-diphosphoundecaprenyl-N-acetylglucosamine + UDP ⇌ N-acetylmuramoyl-L-alanyl-D-glutamyl-meso-2,6-diaminopimelyl-D-alanyl-D-alanine-diphosphoundecaprenol + UDP-N-acetyl-alpha-D-glucosamine(2-)  (intracellular)
   Genes: MAE_21740 or MetaCyc_GHO8_2187_MONOMER

13. Phosphoenolpyruvate:UDP-N-acetyl-D-glucosamine 1-carboxyvinyl-transferase (MNXR55980_i), EC 2.5.1.7
   UDP-N-acetyl-alpha-D-glucosamine(2-) + phosphoenolpyruvate ⇌ UDP-N-acetyl-3-O-(1-carboxylatovinyl)-alpha-D-glucosamine + phosphate  (intracellular)
   Genes: MAE_62240 or MetaCyc_GHO8_6275_MONOMER